Lysine biosynthesis in Zobellia galactanivorans
Subsystem of KBase model GCF_000973105.1, a genome-scale metabolic model of Zobellia galactanivorans. It holds 9 reactions and 7 genes.
The model file names no subsystems; reactions are grouped by the subsystem or pathway that their identifiers have in BiGG, VMH, KEGG or MetaCyc, so a group may be only a fragment of its pathway.

1. N6-(L-1,3-Dicarboxypropyl)-L-lysine:NADP+ oxidoreductase (rxn01663_c0), EC 1.5.1.10
   H2O + NADP + Saccharopine ⇌ NADPH + L-Glutamate + H+ + 2-Aminoadipate 6-semialdehyde  (cytosol)
   Genes: ZOBGAL_RS06225

2. N6-Acetyl-LL-2,6-diaminoheptanedioate amidohydrolase (rxn01972_c0), EC 3.5.1.47
   H2O + N-acetyl-LL-2,6-diaminopimelate ⇌ Acetate + LL-2,6-Diaminopimelate  (cytosol)
   Genes: ZOBGAL_RS05335 and ZOBGAL_RS21400

3. LL-2,6-Diaminoheptanedioate 2-epimerase (rxn01974_c0), EC 5.1.1.7
   LL-2,6-Diaminopimelate ⇌ meso-2,6-Diaminopimelate  (cytosol)
   Genes: ZOBGAL_RS00040

4. UDP-N-acetylmuramoyl-L-alanyl-D-glutamate:(L)-meso-2,6-diaminoheptanedioate gamma-ligase (ADP-forming) (rxn02011_c0), EC 6.3.2.13
   ATP + meso-2,6-Diaminopimelate + UDP-N-acetylmuramoyl-L-alanyl-D-glutamate → ADP + Phosphate + H+ + UDP-N-acetylmuramoyl-L-alanyl-D-gamma-glutamyl-meso-2-6-diaminopimelate  (cytosol)
   Genes: ZOBGAL_RS03765

5. UDP-N-acetylmuramoyl-L-alanyl-D-glutamyl-meso-2,6-diaminoheptanedioate:D-alanyl-D-alanine ligase(ADP-forming) (rxn03164_c0), EC 6.3.2.10, 6.3.2.15
   ATP + Ala-Ala + UDP-N-acetylmuramoyl-L-alanyl-D-gamma-glutamyl-meso-2-6-diaminopimelate → ADP + Phosphate + H+ + UDP-N-acetylmuramoyl-L-alanyl-D-glutamyl-6-carboxy-L-lysyl-D-alanyl- D-alanine  (cytosol)

6. meso-2,6-diaminoheptanedioate carboxy-lyase (L-lysine-forming) (rxn00313_c0), EC 4.1.1.20
   H+ + meso-2,6-Diaminopimelate → CO2 + L-Lysine  (cytosol)
   Genes: ZOBGAL_RS13575

7. rxn03012 (rxn03012_c0), EC 3.5.99.-
   L-2-Amino-6-oxopimelate → H2O + H+ + tetrahydrodipicolinate  (cytosol)

8. Succinyl-CoA:2,3,4,5-tetrahydropyridine-2,6-dicarboxylate N-succinyltransferase (rxn03031_c0), EC 2.3.1.117
   CoA + N-Succinyl-L-2-amino-6-oxopimelate → H2O + Succinyl-CoA + tetrahydrodipicolinate  (cytosol)
   Genes: ZOBGAL_RS13740

9. 2,3,4,5-Tetrahydrodipicolinate:NADP+ oxidoreductase (rxn02929_c0), EC 1.3.1.26
   NADPH + H+ + Dihydrodipicolinate → NADP + tetrahydrodipicolinate  (cytosol)